One subsystem of Model Exported from COBRA Toolbox (emilpaulitz/PCM), a genome-scale metabolic model of Arabidopsis thaliana: 3 reactions and 4 genes.

1. Phosphoglucomutase, EC 5.4.2.2
   beta-D-glucose 6-phosphate <-> Glucose 1-phosphate  (chloroplast)
   Genes: Lj0g3v0298899.1 or Lj4g3v3099620.1 or Lj5g3v2029660.1 or Lj5g3v2029660.2

2. alpha-D-glucose 1,6-phosphomutase, EC 5.4.2.2
   2 H+, proton + Glucose 1-phosphate <-> D-Glucose 6-phosphate  (chloroplast)
   Genes: Lj5g3v2029660.1 or Lj5g3v2029660.2

3. D-glucono-1,5-lactone lactonohydrolase, EC 3.1.1.17
   H2O, water + D-Glucono-1,5-lactone -> D-Gluconic acid  (chloroplast)
   Note: Evidence and GPR from Uniprot or BRENDA

Subsystem: MetaCyc:glucose and glucose-1-phosphate degradation